Generated by getModelFromHomology using iCre (pramotec/GSMN_chlamy): Lysine biosynthesis
Organism: an organism or community that the file does not name
11 reactions and 17 genes.

1. aspartate kinase, EC 2.7.2.4
   L-Aspartate + ATP => 4-Phospho-L-aspartate + ADP  (chloroplast)
   Genes: g1179.t1 or g10022.t1 or g11748.t1 or g16766.t1 or g10022.t1 or g11748.t1 or g16766.t1
   Note: Included by getModelFromHomology

2. aspartate-semialdehyde dehydrogenase, EC 1.2.1.11
   4-Phospho-L-aspartate + H+ + NADPH => L-Aspartate 4-semialdehyde + NADP+ + Phosphate  (chloroplast)
   Genes: g5326.t1
   Note: Included by getModelFromHomology

3. homoserine dehydrogenase, EC 1.1.1.3
   L-Aspartate 4-semialdehyde + H+ + NADPH => L-Homoserine + NADP+  (chloroplast)
   Genes: g10022.t1 or g11748.t1 or g16766.t1 or g10022.t1 or g11748.t1 or g16766.t1 or g10022.t1 or g11748.t1 or g16766.t1
   Note: Included by getModelFromHomology

4. dihydrodipicolinate synthase
   L-Aspartate 4-semialdehyde + Pyruvate => 2,3-Dihydrodipicolinate + 2 H2O + H+  (cytosol)
   Genes: g15.t1
   Note: Included by getModelFromHomology

5. dihydrodipicolinate reductase, EC 1.5.1.34
   2,3-Dihydrodipicolinate + H+ + NADPH => NADP+ + 2,3,4,5-Tetrahydrodipicolinate  (cytosol)
   Genes: g13382.t1 or g1040.t1
   Note: Included by getModelFromHomology

6. LL-diaminopimelate aminotransferase
   L-Glutamate + H2O + H+ + 2,3,4,5-Tetrahydrodipicolinate <=> LL-2,6-Diaminoheptanedioate + 2-Oxoglutarate  (cytosol)
   Genes: g10628.t1
   Note: Included by getModelFromHomology

7. diaminopimelate epimerase
   LL-2,6-Diaminoheptanedioate <=> meso-2,6-Diaminoheptanedioate  (cytosol)
   Genes: g12175.t1
   Note: Included by getModelFromHomology

8. diaminopimelate decarboxylase, EC 4.1.1.20
   meso-2,6-Diaminoheptanedioate + H+ => CO2 + L-Lysine  (cytosol)
   Genes: g11645.t1
   Note: Included by getModelFromHomology

9. lysine---tRNA ligase
   ATP + L-Lysine + tRNA(Lys) => AMP + H+ + L-Lysine-tRNA (Lys) + Diphosphate  (cytosol)
   Genes: g1464.t1 or g16444.t1
   Note: Included by getModelFromHomology

10. Lysine-tRNA aminoacylhydrolase
   H2O + L-Lysine-tRNA (Lys) => L-Lysine + tRNA(Lys)  (cytosol)
   Genes: g6021.t1 or g13736.t1
   Note: Included by getModelFromHomology

11. lysine---tRNA ligase
   ATP + L-Lysine + tRNA(Lys) => AMP + H+ + L-Lysine-tRNA (Lys) + Diphosphate  (mitochondria)
   Genes: g1464.t1 or g16444.t1 or g16444.t1 or g17212.t1 or g8899.t1
   Note: Included by getModelFromHomology